TCA cycle in Acinetobacter baumannii strain 1100841.3
Subsystem of iCN718 strain model 1100841.3, a genome-scale metabolic model of Acinetobacter baumannii strain 1100841.3. It holds 11 reactions and 17 genes.

1. Citrate synthase, EC 2.3.3.1, 2.3.3.16, 2.3.3.3
   Acetyl-CoA + H2O + Oxaloacetate => Citrate + CoA + H+  (cytosol)
   Genes: ABAYE0773

2. Aconitate hydratase, EC 4.2.1.3
   Citrate <=> Isocitrate  (cytosol)
   Genes: ABAYE1432 or ABAYE3228 or ABAYE3791

3. Isocitrate dehydrogenase (NADP), EC 1.1.1.42
   Isocitrate + NADP+ => 2-Oxoglutarate + CO2 + NADPH  (cytosol)
   Genes: ABAYE0980 or ABAYE0982

4. Oxoglutarate dehydrogenase (lipoamide), EC 1.2.4.2
   2-Oxoglutarate + H+ + Lipoamide C8H15NOS2 => CO2 + S Succinyldihydrolipoamide C12H20NO4S2  (cytosol)
   Genes: ABAYE0780

5. Oxoglutarate dehydrogenase (dihydrolipoamide S-succinyltransferase), EC 2.3.1.61
   CoA + S Succinyldihydrolipoamide C12H20NO4S2 => Dihydrolipoamide C8H17NOS2 + Succinyl-CoA  (cytosol)
   Genes: ABAYE0781

6. Succinyl-CoA synthetase (ADP-forming), EC 6.2.1.5
   ATP C10H12N5O13P3 + CoA + Succinate <=> ADP C10H12N5O10P2 + Phosphate + Succinyl-CoA  (cytosol)
   Genes: ABAYE0783 and ABAYE0784

7. Succinate dehydrogenase, EC 1.3.5.1
   FAD + Succinate => FADH2 + Fumarate  (cytosol)
   Genes: ABAYE0774 and ABAYE0775 and ABAYE0776 and sdhB [ABAYE0777]

8. Fumarate reductase
   Fumarate + Menaquinol 8 => Menaquinone 8 + Succinate  (cytosol)
   Genes: ABAYE0774 and ABAYE0775 and ABAYE0776 and sdhB [ABAYE0777]

9. Fumarate reductase, EC 1.3.99.1
   2-Demethylmenaquinol 8 + Fumarate => 2-Demethylmenaquinone 8 + Succinate  (cytosol)
   Genes: ABAYE0774 and ABAYE0775 and ABAYE0776 and sdhB [ABAYE0777]

10. Fumarase, EC 4.2.1.2
   Fumarate + H2O <=> L-Malate  (cytosol)
   Genes: ABAYE1563 or ABAYE3284

11. Malate dehydrogenase, EC 1.1.1.299, 1.1.1.37
   L-Malate + NAD+ <=> H+ + NADH + Oxaloacetate  (cytosol)
   Genes: ABAYE0465